iCTH741 (maranasgroup/iCTH669), a genome-scale metabolic model of an organism or community that the file does not name: subsystems with one or two reactions
The model file names no subsystems; reactions are grouped by the subsystem or pathway that their identifiers have in BiGG, VMH, KEGG or MetaCyc, so a group may be only a fragment of its pathway.

1. Inorganic diphosphatase, proton transporting, EC 3.6.1.1
   2 H plus e [extracellular space] + 2 Phosphate_c [cytosol] => H2O_c [cytosol] + H plus c [cytosol] + PPi_c [cytosol]
   Genes: CLO1313_RS04240_CDS_1
2. Malic enzyme (NADP), EC 1.1.1.38, 1.1.1.39
   L Malate c + NADP_c => CO2_c + NADPH_c + Pyruvate_c  (cytosol)
   Genes: CLO1313_RS09500_CDS_1
Subsystem: Anaplerotic Reactions

1. Pyruvate dehydrogenase (acetyl-transferring), EC 1.2.4.1, 2.2.1.6, 4.1.1.1
   H plus c + Pyruvate_c + TPP_c => 2 Hydroxyethyl ThPP c + CO2_c  (cytosol)
   Genes: CLO1313_RS00530_CDS_1 or CLO1313_RS00535_CDS_1 or CLO1313_RS01575_CDS_1
Subsystem: Glycolysis / Gluconeogenesis;Alanine and aspartate metabolism

1. Beta-N-acetylhexosaminidase, cytosol, EC 3.2.1.52
   Chitobiose_c + H2O_c => 2 N Acetyl D glucosamine c  (cytosol)
   Genes: CLO1313_RS09635_CDS_1
2. N acetylglucosamine 6 phosphate synthase, EC 2.3.1.4
   Acetyl CoA c + D Glucosamine phosphate c => N Acetyl D glucosamine 6 phosphate c + CoA_c + H plus c  (cytosol)
   Genes: CLO1313_RS14490_CDS_1
Subsystem: Aminosugars metabolism

1. Glutamate synthase (NADH), EC 1.4.1.14
   2 Oxoglutarate c + L Glutamine c + H plus c + NADH_c => 2 L Glutamate c + NAD_c  (cytosol)
   Genes: CLO1313_RS09345_CDS_1 or CLO1313_RS07420_CDS_1 or CLO1313_RS08370_CDS_1 or CLO1313_RS09335_CDS_1 or CLO1313_RS08490_CDS_1
Subsystem: Glutamate metabolism;Nitrogen metabolism

1. Urease, EC 3.5.1.5
   H2O_c + 2 H plus c + Urea_c => CO2_c + 2 NH3_c  (cytosol)
   Genes: CLO1313_RS12615_CDS_1 and CLO1313_RS12620_CDS_1 and CLO1313_RS12625_CDS_1 and CLO1313_RS12595_CDS_1 and CLO1313_RS12600_CDS_1 and CLO1313_RS12605_CDS_1 and CLO1313_RS12610_CDS_1 and CLO1313_RS12615_CDS_1
Subsystem: UREA CYCLE

1. Hydroxylamine reductase, EC 1.7.1.10, 1.7.99.1
   H2O_c + NAD_c + NH3_c <=> 2 H plus c + Hydroxylamine_c + NADH_c  (cytosol)
   Genes: CLO1313_RS11135_CDS_1
Subsystem: Nitrite metabolism

1. 5-Oxoproline amidohydrolase (ATP-hydrolysing) (ir), EC 3.5.2.9, 2.3.2.4, 4.3.2.6
   5 Oxoproline c + ATP_c + 2 H2O_c <=> ADP_c + L Glutamate c + H plus c + Phosphate_c  (cytosol)
Subsystem: Glutathione metabolism

1. Pyruvate carboxylase, EC 6.4.1.1
   ATP_c + CO2_c + H2O_c + Pyruvate_c => ADP_c + 2 H plus c + Oxaloacetate_c + Phosphate_c  (cytosol)
   Genes: CLO1313_RS07685_CDS_1 or CLO1313_RS08660_CDS_1 or CLO1313_RS08665_CDS_1
Subsystem: TCA cycle

1. Alanine glyoxylate aminotransferase, EC 2.6.1.44
   L Alanine c + Glyoxalate_c <=> Glycine_c + Pyruvate_c  (cytosol)
   Genes: CLO1313_RS09935_CDS_1
Subsystem: Alanine, aspartate and glutamate metabolism

1. CTP synthase  NH3, EC 6.3.4.2
   ATP_c + NH3_c + UTP_c => ADP_c + CTP_c + 2 H plus c + Phosphate_c  (cytosol)
   Genes: CLO1313_RS13185_CDS_1
Subsystem: Nucleotide Metabolism

1. Thiamine diphosphokinase, EC 2.7.6.2
   ATP_c + Thiamin_c => AMP_c + H plus c + TPP_c  (cytosol)
   Genes: CLO1313_RS08385_CDS_1
2. Thiamine diphosphate kinase, EC 2.7.4.15, 2.7.6.2
   ATP_c + TPP_c => ADP_c + Thiamin triphosphate c  (cytosol)
   Genes: CLO1313_RS08385_CDS_1
Subsystem: Thiamine metabolism

1. Glycolate dehydrogenase (NAD), EC 1.1.1.26, 1.1.1.29
   Glycolate_c + NAD_c <=> Glyoxalate_c + H plus c + NADH_c  (cytosol)
   Genes: CLO1313_RS09880_CDS_1
Subsystem: Glyoxylate Metabolism

1. hydrogen-sulfide:NADP+ oxidoreductase, EC 1.8.1.2
   3 H plus c + 3 NADPH_c + Sulfite_c => 3 H2O_c + H2S_c + 3 NADP_c  (cytosol)
   Genes: CLO1313_RS13285_CDS_1 or CLO1313_RS13290_CDS_1 or CLO1313_RS13385_CDS_1
Subsystem: superpathway of L-methionine biosynthesis (by sulfhydrylation)

1. Sulfite reductase (ferredoxin), EC 1.8.7.1
   6 Reducedferredoxin_c + 6 H plus c + Sulfite_c => 6 Oxidizedferredoxin_c + 3 H2O_c + H2S_c  (cytosol)
   Genes: CLO1313_RS00655_CDS_1 or CLO1313_RS00660_CDS_1
Subsystem: Sulfur metabolism

1. propanoyl-CoA:(2S)-methylmalonyl-CoA malonyltransferase (cyclizing);, EC 2.3.1.94
   12 H plus c + 6 D methylmalonyl CoA c + 6 NADPH_c + Propionyl CoA c => 6doer + 6 CO2_c + 7 CoA_c + H2O_c + 6 NADP_c  (cytosol)
   Genes: CLO1313_RS10625_CDS_1
Subsystem: Biosynthesis of 12-, 14- and 16-membered macrolides

1. Cellobiose phosphorylase, EC 2.4.1.20
   CELB_c + Phosphate_c => Glucose 1 phosphate c + D Glucose c  (cytosol)
   Genes: CLO1313_RS09885_CDS_1
Subsystem: Cellulose Metabolism

1. O-Succinyl-L-homoserine succinate-lyase (deaminating;2-oxobutanoate-forming), EC 2.5.1.48
   H2O_c + O Succinyl L homoserine c => 2 Oxobutyrate c + H plus c + NH3_c + Succinate_c  (cytosol)
   Genes: CLO1313_RS11800_CDS_1 or CLO1313_RS01965_CDS_1 or GenBank_Cys/Met_metabolism_pyridoxal__phosphate__dependent_protein Closed in the default model.
Subsystem: Methionine and cysteine metabolism

1. Dolichyl-phosphate beta-D-mannosyltransferase, EC 2.4.1.83
   Dolichyl phosphate c + GDP mannose c + H plus c => Dolichyl phosphate D mannose c + GDP_c  (cytosol)
   Genes: CLO1313_RS03325_CDS_1 or CLO1313_RS03340_CDS_1 or CLO1313_RS03350_CDS_1
Subsystem: N-Glycan biosynthesis

1. Methylglyoxal synthase, EC 4.2.3.3
   Glycerone phosphate c => 2 Oxopropanal c + Phosphate_c  (cytosol)
   Genes: CLO1313_RS10830_CDS_1
Subsystem: Methylglyoxal Metabolism

1. delta2-isopentenyl-diphosphate:tRNA isopentenyltransferase, EC 2.5.1.75
   DMAPP_c + tRNA_c <=> 6ipadtrna + PPi_c  (cytosol)
   Genes: CLO1313_RS07320_CDS_1
Subsystem: Zeatin biosynthesis

1. Fatty acid  CoA ligase  hexadecanoate, EC 6.2.1.3
   ATP_c + CoA_c + Palmitate_c => AMP_c + H plus c + Palmitoyl CoA c + PPi_c  (cytosol)
   Genes: CLO1313_RS05220_CDS_1
Subsystem: Fatty acid activation

1. 2-Dehydro-3-deoxy-D-gluconate:NAD+ 5-oxidoreductase, EC 1.1.1.125, 1.1.1.127
   2 keto 3 deoxygluconate c + NAD_c <=> 2 5 Diketo 3 deoxy D gluconate c + H plus c + NADH_c  (cytosol)
   Genes: CLO1313_RS04200_CDS_1
2. Xylitol dehydrogenase  D xyulose forming, EC 1.1.1.9, 1.1.1.14
   H plus c + NADH_c + D Lyxulose c => NAD_c + Xylitol_c  (cytosol)
   Genes: CLO1313_RS00395_CDS_1
Subsystem: Pentose and glucuronate interconversions

1. Homoserine dehydrogenase, EC 1.1.1.3
   L Aspartate4 semialdehyde c + H plus c + NADPH_c => L Homoserine c + NADP_c  (cytosol)
   Genes: CLO1313_RS09815_CDS_1 or CLO1313_RS04475_CDS_1
Subsystem: Glycine, serine and threonine metabolism;Lysine biosynthesis

1. N-Acetylneuraminate pyruvate-lyase, EC 2.5.1.56
   N Acetyl D mannosamine c + H2O_c + Phosphoenolpyruvate_c => Neu5Ac_c + Phosphate_c  (cytosol)
   Genes: CLO1313_RS14750_CDS_1 or CLO1313_RS01170_CDS_1
Subsystem: Murein Biosynthesis

1. Dihydoorotic acid dehydrogenase, EC 1.3.98.1
   S Dihydroorotate c + NAD_c => H plus c + NADH_c + Orotate_c  (cytosol)
   Genes: CLO1313_RS06450_CDS_1 and CLO1313_RS06445_CDS_1
Subsystem: Pyrimidine Biosynthesis

1. (R)-3-Hydroxybutanoyl-CoA:NADP+ oxidoreductase, EC 1.1.1.36
   3 Hydroxybutanoyl CoA c + NADP_c <=> Acetoacetyl CoA c + 2 H plus c + NADPH_c  (cytosol)
   Genes: CLO1313_RS06515_CDS_1
Subsystem: Glyoxylate and dicarboxylate metabolism

1. Alpha-Aminobutyryl histidine hydrolase, EC 3.4.13.3
   GABA_c + L Histidine c => H2O_c + Homocarnosine_c  (cytosol)
   Genes: CLO1313_RS03625_CDS_1
Subsystem: Urea cycle and metabolism of amino groups

1. Rubredoxin oxidoreductase, EC 1.18.1.1, 1.18.1.3, 1.18.1.4
   H plus c + NAD_c + 2 Rubredoxin reduced <=> NADH_c + 2 Rubredoxin oxidized  (cytosol)
   Genes: CLO1313_RS10295_CDS_1
2. Ferredoxin : nadp reductase (NFN), EC 1.18.1.-
   2 Reducedferredoxin_c + H plus c + NADH_c + 2 NADP_c <=> 2 Oxidizedferredoxin_c + NAD_c + 2 NADPH_c  (cytosol)
   Genes: GenBank_oxidoreductase_FAD/NADP__binding_domain_protein
Subsystem: Energy Metabolism

1. Calcium transport via ABC system, EC 3.6.3, 3.6.3.8
   ATP_c [cytosol] + Ca2 plus e [extracellular space] + H2O_c [cytosol] => ADP_c [cytosol] + Ca2 plus c [cytosol] + H plus c [cytosol] + Phosphate_c [cytosol]
   Genes: CLO1313_RS09225_CDS_1 or CLO1313_RS02620_CDS_1
2. Thioredoxin reductase (NADPH), EC 1.8.1.9
   H plus c + NADPH_c + Oxidized thioredoxin => NADP_c + Reduced thioredoxin  (cytosol)
   Genes: CLO1313_RS13290_CDS_1 or CLO1313_RS13385_CDS_1 or CLO1313_RS13285_CDS_1
Subsystem: Oxidative Phosphorylation

1. Farnesyltranstransferase, EC 2.5.1.29
   Farnesyldiphosphate_c + Isopentenyl diphosphate c <=> Geranylgeranyl diphosphate c + 2 H plus c + PPi_c  (cytosol)
   Genes: CLO1313_RS07040_CDS_1
Subsystem: Cholesterol metabolism

1. L-Aspartate-4-semialdehyde hydro-lyase (adding pyruvate and cyclizing), EC 4.2.1.52, 4.3.3.7
   L Aspartate4 semialdehyde c + Pyruvate_c => Dihydrodipicolinate_c + 2 H2O_c + H plus c  (cytosol)
   Genes: CLO1313_RS06370_CDS_1
Subsystem: L-lysine biosynthesis I

1. 3-sulfino-alanine transaminase, EC 2.6.1.1
   3 Sulfinoalanine c + 2 Oxoglutarate c <=> 3 Sulfinopyruvate c + L Glutamate c  (cytosol)
   Genes: CLO1313_RS07420_CDS_1 or CLO1313_RS09395_CDS_1 or CLO1313_RS01930_CDS_1 or CLO1313_RS08370_CDS_1
2. CYSOR, EC 1.8.1.6
   2 L Cysteine c + NAD_c <=> L Cystine c + H plus c + NADH_c  (cytosol)
Subsystem: Cysteine and methionine metabolism

1. Aldehyde dehydrogenase  indole 3 acetaldehyde  NAD, EC 1.2.1.3
   H2O_c + Indoleacetaldehyde_c + NAD_c <=> 2 H plus c + Indoleacetate_c + NADH_c  (cytosol)
   Genes: CLO1313_RS14795_CDS_1
2. 5-Hydroxyindoleacetaldehyde:NAD+ oxidoreductase, EC 1.2.1.3
   5 Hydroxyindoleacetaldehyde c + H2O_c + NAD_c <=> 5 Hydroxyindoleacetate c + 2 H plus c + NADH_c  (cytosol)
   Genes: CLO1313_RS14795_CDS_1
Subsystem: Tryptophan metabolism

1. Spermine synthase, EC 2.5.1.16, 2.5.1.22
   S Adenosylmethioninamine c + Spermidine_c <=> 5 Methylthioadenosine c + H plus c + Spermine_c  (cytosol)
   Genes: CLO1313_RS07720_CDS_1
Subsystem: Urea cycle/amino group metabolism

1. Acetolactate decarboxylase, EC 4.1.1.5
   ALCTT_c + H plus c => CO2_c + ACTN  (cytosol)
Subsystem: Carbohydrate Metabolism

1. ATP:pantetheine-4'-phosphate adenylyltransferase, EC 2.7.7.3
   ATP_c + Phosphopantetheine_c => Dephospho CoA c + PPi_c  (cytosol)
   Genes: CLO1313_RS05015_CDS_1
Subsystem: Cofactor and Prosthetic Group Biosynthesis, Pantothenate and CoA Biosynthesis

1. Cephalosporin-C acetylhdrolase, EC 3.1.1.41
   Cephalosporin C + H2O_c => Acetate_c + Deacetylcephalosporin C + H plus c  (cytosol)
   Genes: CLO1313_RS03130_CDS_1
2. acetyl-CoA:deacetylcephalosporin-C O-acetyltransferase, EC 2.3.1.175
   CoA_c + Cephalosporin C <=> Acetyl CoA c + Deacetylcephalosporin C  (cytosol)
Subsystem: Penicillin and cephalosporin biosynthesis

1. Uroporphyrinogen III synthase, EC 4.2.1.75
   Hydroxymethylbilane_c => H2O_c + UroporphyrinogenIII_c  (cytosol)
   Genes: CLO1313_RS00590_CDS_1
2. Cob(I)yrinic acid a,c-diamide adenosyltransferase, EC 2.5.1.17
   ATP_c + CobIyrinate diamide c + H plus c => Adenosyl cobyrinate diamide c + Triphosphate_c  (cytosol)
   Genes: CLO1313_RS06355_CDS_1
Subsystem: Porphyrin and chlorophyll metabolism

1. Phosphofructokinase (tagatose, CTP), EC 2.7.1.11
   CTP_c + D Tagatose 6 phosphate c => CDP_c + H plus c + D Tagatose 1 6 biphosphate c  (cytosol)
   Genes: CLO1313_RS05090_CDS_1 or CLO1313_RS09485_CDS_1
Subsystem: Energy Production and Conversion

1. 4-Trimethylammoniobutanal:NAD+ 1-oxidoreductase, EC 1.2.1.3, 1.2.1.47
   4 Trimethylammoniobutanal c + H2O_c + NAD_c => gamma butyrobetaine c + 2 H plus c + NADH_c  (cytosol)
   Genes: CLO1313_RS14795_CDS_1
Subsystem: Lysine degradation

1. beta-D-Galactosyl-1,4-beta-D-glucosylceramide galactohydrolase, EC 3.2.1.23
   LacCer + H2O_c <=> Glucocerebroside + Galactose_c  (cytosol)
   Genes: CLO1313_RS14535_CDS_1
Subsystem: Sphingolipid metabolism

1. Phosphoribosylamine---glycine ligase, EC 6.3.4.13
   ATP_c + Glycine_c + 5 Phosphoribosylamine c => ADP_c + GAR_c + H plus c + Phosphate_c  (cytosol)
   Genes: CLO1313_RS05165_CDS_1
Subsystem: Purine metabolism (De novo)

1. 4'-Phosphopantothenate:L-cysteine ligase, EC 6.3.2.5
   4 phosphopantothenate c + ATP_c + L Cysteine c => R 4 Phosphopantothenoyl L cysteine c + AMP_c + 2 H plus c + PPi_c  (cytosol)
   Genes: CLO1313_RS04825_CDS_1
Subsystem: CoA Biosynthesis

1. 6-pyruvoyltetrahydropterin synthase, EC 4.2.3.12
   7 8 Dihydroneopterin 3 triphosphate c => 6 Pyruvoyltetrahydropterin c + Triphosphate_c  (cytosol)
   Genes: CLO1313_RS03385_CDS_1
Subsystem: Tetrahydrobiopterin

1. Placeholder, EC 4.2.1.-
   4-Carboxy-4-hydroxy-2-oxoadipate <=> 4-Carboxy-2-hydroxy-cis,cis-muconate + H2O_c  (cytosol)
   Genes: CLO1313_RS15230_CDS_1 or CLO1313_RS01215_CDS_1 or CLO1313_RS14765_CDS_1
Subsystem: gallate degradation II

1. 6,7-Dimethyl-8-(1-D-ribityl)lumazine:6,7-dimethyl-8-(1-D-ribityl) lumazine 2,3-butanediyltransferase, EC 2.5.1.78
   4 1 D Ribitylamino 5 aminouracil c + 3 4 dihydroxy 2 butanone4 phosphate c => 6 7 Dimethyl 8 1 D ribityllumazine c + 2 H2O_c + Phosphate_c  (cytosol)
   Genes: CLO1313_RS10770_CDS_1
Subsystem: Riboflavin metabolism

1. 3-Ketolactose galactohydrolase, EC 3.2.1.23
   3-Ketolactose + H2O_c <=> 3-Keto-beta-D-galactose + D Glucose c  (cytosol)
   Genes: CLO1313_RS14535_CDS_1
Subsystem: lactose degradation II

1. 3,4-Dihydroxyphenylethyleneglycol NAD+ oxidoreductase, EC 1.1.1.1
   3 4 Dihydroxyphenylethyleneglycol c + NAD_c <=> 3 4 Dihydroxymandelaldehyde c + H plus c + NADH_c  (cytosol)
   Genes: CLO1313_RS09095_CDS_1
Subsystem: Tyrosine metabolism

1. Cyanoglycoside glucohydrolase, EC 3.2.1.21
   Cyanoglycoside + H2O_c => Cyanohydrin + D Glucose c  (cytosol)
   Genes: CLO1313_RS05115_CDS_1 or CLO1313_RS10225_CDS_1 or CLO1313_RS04225_CDS_1
Subsystem: Cyanoamino acid metabolism

1. Beta-D-Glucosyl-2-coumarinate glucohydrolase, EC 3.2.1.21
   beta D Glucosyl 2 coumarinate c + H2O_c <=> 2 Coumarinate c + D Glucose c  (cytosol)
   Genes: CLO1313_RS05115_CDS_1 or CLO1313_RS10225_CDS_1 or CLO1313_RS04225_CDS_1
Subsystem: Stilbene, coumarine and lignin biosynthesis

1. R05078, EC 4.2.1.-
   Parapyruvate <=> 4-Methylene-2-oxoglutarate + H2O_c  (cytosol)
   Genes: CLO1313_RS15230_CDS_1 or CLO1313_RS01215_CDS_1 or CLO1313_RS14765_CDS_1
2. Enoyl CoA hydratase bacterial, EC 4.2.1.-
   6-Carboxyhex-2-enoyl-CoA + H2O_c <=> 3 Hydroxypimelyl CoA c  (cytosol)
   Genes: CLO1313_RS15230_CDS_1 or CLO1313_RS01215_CDS_1 or CLO1313_RS14765_CDS_1
Subsystem: Benzoate degradation

1. reduced ferredoxin:dinitrogen oxidoreductase (ATP-hydrolysing), EC 1.18.6.1
   16 ATP_c + 8 Reducedferredoxin_c + 16 H2O_c + N2_c => 16 ADP_c + 8 Oxidizedferredoxin_c + H2_c + 6 H plus c + 2 NH3_c + 16 Phosphate_c  (cytosol)
   Genes: CLO1313_RS11830_CDS_1 or CLO1313_RS11870_CDS_1 or CLO1313_RS11835_CDS_1
Subsystem: Respiration

1. 4-sulfomuconolactone sulfohydrolase, EC 3.1.1.-, 3.1.1.92
   4-Sulfolactone + H2O_c <=> Maleylacetate + H plus c + Sulfite_c  (cytosol)
   Genes: CLO1313_RS05460_CDS_1
2. cyclopropanecarboxylate:CoA ligase, EC 6.2.1.-
   ATP_c + CoA_c + Cyclopropanecarboxylate_c => ADP_c + Cyclopropanecarboxyl CoA c + Phosphate_c  (cytosol)
   Genes: CLO1313_RS10635_CDS_1 or CLO1313_RS10090_CDS_1 or CLO1313_RS03505_CDS_1 or CLO1313_RS13085_CDS_1
Subsystem: Aminobenzoate degradation

1. 4-hydroxythreonine-4-phosphate dehydrogenase, EC 1.1.1.262
   NAD_c + 4 Phosphonooxy threonine c <=> 2 Amino 3 oxo 4 phosphonooxybutyrate c + H plus c + NADH_c  (cytosol)
   Genes: CLO1313_RS06545_CDS_1
Subsystem: Cofactor biosynthesis: Vitamin B6

1. Adenosylcobinamide-phosphate synthase, EC 6.3.1.10
   Adenosylcobyric acid c + R 1 Aminopropan 2 yl phosphate c + ATP_c => Adenosyl cobinamide phosphate c + ADP_c + H plus c + Phosphate_c  (cytosol)
   Genes: CLO1313_RS03630_CDS_1
2. Adenosylcobinamide-phosphate synthase, EC 6.3.1.10
   Adenosylcobyric acid c + 1 Aminopropan 2 ol c + ATP_c => Adenosyl cobinamide c + ADP_c + H plus c + Phosphate_c  (cytosol)
   Genes: CLO1313_RS03630_CDS_1
Subsystem: Vitamins and Cofactor Biosynthesis

1. adenosylcobinamide kinase, EC 2.7.1.156
   Adenosyl cobinamide c + GTP_c => Adenosyl cobinamide phosphate c + GDP_c + H plus c  (cytosol)
   Genes: CLO1313_RS03635_CDS_1
Subsystem: Vitamin B12 metabolism

1. S-adenosyl-L-methionine:caffeoyl-CoA 3-O-methyltransferase, EC 2.1.1.104
   5 Hydroxyferuloyl CoA c + S Adenosyl L methionine c <=> S Adenosyl homocysteine c + H plus c + Sinapoyl CoA c  (cytosol)
   Genes: CLO1313_RS06135_CDS_1
Subsystem: Phenylpropanoid biosynthesis

1. Ecgonine methyl esterase, EC 3.1.1.-
   Methyl ecgonine c + H2O_c => Ecgonine_c + Methanol_c  (cytosol)
   Genes: CLO1313_RS05460_CDS_1
2. Pseudoecgonyl-CoA synthase, EC 6.2.1.-
   ATP_c + CoA_c + Pseudoecgonine_c => AMP_c + H plus c + cpd09201_c + PPi_c  (cytosol)
   Genes: CLO1313_RS10635_CDS_1 or CLO1313_RS10090_CDS_1 or CLO1313_RS03505_CDS_1 or CLO1313_RS13085_CDS_1
Subsystem: Tropane, piperidine and pyridine alkaloid biosynthesis

1. 1,2-bis(4-hydroxyphenyl)-2-proponol reductase, EC 4.2.1.-
   1,2-Bis(4-hydroxyphenyl)-2-propanol <=> 4,4'-Dihydroxy-alpha-methylstilbene + H2O_c  (cytosol)
   Genes: CLO1313_RS15230_CDS_1 or CLO1313_RS01215_CDS_1 or CLO1313_RS14765_CDS_1
2. 4-hydroxyphenyl-4-hydroxybenzoate hydrolase, EC 3.1.1.-
   4hp4hob + H2O_c <=> 4 Hydroxybenzoate c + H plus c + Quinol_c  (cytosol)
   Genes: CLO1313_RS05460_CDS_1
Subsystem: Bisphenol degradation

1. Adipate-CoA ligase, EC 6.2.1.-
   ATP_c + CoA_c + Adipate => AMP_c + Adipyl-CoA + PPi_c  (cytosol)
   Genes: CLO1313_RS10635_CDS_1 or CLO1313_RS10090_CDS_1 or CLO1313_RS03505_CDS_1 or CLO1313_RS13085_CDS_1
Subsystem: Caprolactam degradation

1. ThiS adenylyltransferase sulfur carrier protein, EC 2.7.7.73
   cpd28253_c + ATP_c => cpd22312_c + PPi_c  (cytosol)
   Genes: CLO1313_RS08215_CDS_1 or CLO1313_RS00645_CDS_1
2. Cysteine desulfurase, EC 2.8.1.7
   -Cys- + L Cysteine c => L Alanine c + 3-disulfanylalanine residue  (cytosol)
   Genes: CLO1313_RS07595_CDS_1 or CLO1313_RS05835_CDS_1
Subsystem: Cofactor biosynthesis: Thiamine (B1)

1. UDP-glucuronate C-4'' decarboxylase, EC 1.1.1.305
   NAD_c + UDPglucuronate_c => CO2_c + NADH_c + UDP 4 keto pyranose c  (cytosol)
2. UDP-4''-ketopentose:UDP-4-amino-4-deoxy-L-arabinose aminotransferase, EC 2.6.1.87
   L Glutamate c + UDP 4 keto pyranose c => 2 Oxoglutarate c + uridine 5 diphospho c  (cytosol)
   Genes: CLO1313_RS14710_CDS_1
Subsystem: Lipopolysaccharide Biosynthesis / Recycling

1. very-long-chain 3-oxoacyl-CoA reductase, EC 1.1.1.330, 1.1.1.211, 1.1.1.-
   3 Oxostearoyl CoA c + H plus c + NADPH_c => 3 Hydroxystearoyl CoA c + NADP_c  (cytosol)
   Genes: CLO1313_RS06515_CDS_1 or CLO1313_RS11540_CDS_1
Subsystem: Fatty acid synthesis

1. 3-hydroxy-5-methylhex-4-enoyl-CoA hydro-lyase, EC 4.2.1.17
   (2E)-5-Methylhexa-2,4-dienoyl-CoA + H2O_c <=> 3-Hydroxy-5-methylhex-4-enoyl-CoA  (cytosol)
   Genes: CLO1313_RS11745_CDS_1
Subsystem: Geraniol degradation

1. D-ribose pyranase, EC 5.4.9.62
   Ribose_c <=> beta-D-Ribofuranose  (cytosol)
   Genes: CLO1313_RS09235_CDS_1
Subsystem: ribose phosphorylation

1. methanol:coenzyme M methyltransferase, EC 2.1.1.90, 2.1.1.-
   CoM_c + Methanol_c <=> H2O_c + Methyl CoM c  (cytosol)
   Genes: CLO1313_RS01895_CDS_1
2. trimethylamine:coenzyme M methyltransferase, EC 2.1.1.-
   CoM_c + CH33N_c <=> CH32NH_c + Methyl CoM c  (cytosol)
   Genes: CLO1313_RS01895_CDS_1 or CLO1313_RS01890_CDS_1 or CLO1313_RS01885_CDS_1
Subsystem: Methanogenesis

1. 5,10-methylenetetrahydromethanopterin:glycine hydroxymethyltransferase, EC 2.1.2.1
   H4MPT_c + L Serine c <=> Glycine_c + H2O_c + 5 10 Methylenetetrahydromethanopterin c  (cytosol)
   Genes: CLO1313_RS05865_CDS_1
Subsystem: Methane metabolism

1. Bidirectional [NiFe] Hydrogenase (Fe-H2), EC 1.12.1.3
   H plus c + NADPH_c => H2_c + NADP_c  (cytosol)
   Genes: (GenBank_NADH__quinone_oxidoreductase,_E_subunit and GenBank_ferredoxin and GenBank_NADH_dehydrogenase_quinone and GenBank_hydrogenase,_Fe__only) or (CLO1313_RS07925_CDS_1 and CLO1313_RS11095_CDS_1 and CLO1313_RS12830_CDS_1 and CLO1313_RS12830_CDS_1 and CLO1313_RS02840_CDS_1)
Subsystem: Hydrogen production

1. Fe2+:NAD+ oxidoreductase;, EC 1.16.1.7
   2 Iron (Fe3+) + NADH_c => 2 Fe2 plus c + H plus c + NAD_c  (cytosol)
Subsystem: iron reduction and absorption

1. ADP:D-ribose-5-phosphate adenylyltransferase, EC 2.7.7.35
   ADP_c + ribose 5 phosphate c => ADPribose_c + Phosphate_c  (cytosol)
Subsystem: Nucleotide sugar metabolism

1. Phenylpyruvate decarboxylase, EC 4.1.1.43, 4.1.1.-
   H plus c + Phenylpyruvate_c => CO2_c + alpha Tolualdehyde c  (cytosol)
Subsystem: Aromatic Compounds Degradation, Phenylacetyl CoA Catabolom

1. UDP-glucose + D-Glucose 6-phosphate => UDP + Trehalose 6-phosphate, EC 2.4.1.15
   D glucose 6 phosphate c + UDP glucose c => Trehalose 6 phosphate c + UDP_c  (cytosol)
Subsystem: Starch and sucrose metabolism

1. 3-oxoacyl-CoA synthase (18:0), EC 2.3.1.-, 2.3.1.199
   H plus c + Malonyl CoA c + Palmitoyl CoA c => 3 Oxostearoyl CoA c + CO2_c + CoA_c  (cytosol)
   Genes: GenBank_transferase_hexapeptide_repeat_containing_protein
Subsystem: Biosynthesis of unsaturated fatty acids

1. DAG Kinase, EC 2.7.1.107
   ATP_c + 0.001 1 2 Diacyl sn glycerol c => ADP_c + 0.001 cpd11422_c  (cytosol)
Subsystem: Cell Wall/Membrane/Envelope Metabolism

1. Glycerol-3-phosphate cytidylyltransferase, EC 2.7.7.39
   CTP_c + Glycerol 3 phosphate c => CDPglycerol_c + PPi_c  (cytosol)
Subsystem: Teichoic acid biosynthesis

1. ATP maintenance requirement, EC 3.6.1.15, 3.6.1.3, 3.6.1.5
   ATP_c + H2O_c => ADP_c + H plus c + Phosphate_c  (cytosol)
Subsystem: Biomass and maintenance functions

1. Inorganic diphosphatase (sodium translocating), EC 3.6.1.1
   H plus c [cytosol] + Na plus e [extracellular space] + 2 Phosphate_c [cytosol] => H2O_c [cytosol] + Na plus c [cytosol] + PPi_c [cytosol]
   Genes: CLO1313_RS04240_CDS_1
Subsystem: (aminomethyl)phosphonate degradation

1. Phosphofructokinase (s7p)
   PPi_c + Sedoheptulose7 phosphate c => H plus c + Phosphate_c + Sedoheptulose 1 7 bisphosphate c  (cytosol)
   Genes: CLO1313_RS05090_CDS_1
Subsystem: sedoheptulose bisphosphate bypass

1. inorganic phosphate transporter
   H plus e [extracellular space] + Phosphate_e [extracellular space] => H plus c [cytosol] + Phosphate_c [cytosol]
   Genes: CLO1313_RS02825_CDS_1
Subsystem: Transport of unknown mechanism

1. methionine racemase, EC 5.1.1.2
   D Methionine c <=> L Methionine c  (cytosol)
Subsystem: Alternate Carbon and Nitrogen source, D Amino acids Metabolism

1. Aldehyde dehydrogenase formaldehyde NAD, EC 1.2.1.46
   formaldehyde + NAD_c + H2O_c => Formate_c + NADH_c + 2 H plus c  (cytosol)
   Genes: GenBank_Aldehyde_Dehydrogenase
Subsystem: Redox Metabolism

1. biotin synthase, EC 2.8.1.6
   Dethiobiotin_c + L Cysteine c + S Adenosyl L methionine c => L Alanine c + L Methionine c + biotin + 5 Deoxyadenosine c + H plus c  (cytosol)
   Genes: GenBank_biotin_synthase or GenBank_Radical_SAM_domain_protein
Subsystem: Cofactor biosynthesis: Biotin biosynthesis